salvagepathwaysofpurinenucleosidesII(plant) in an organism or community that the file does not name
Subsystem of PlantCoreMetabolism v1.3.0 (Toepfer-Lab/Anatomical_Constraints_C4), a genome-scale metabolic model of an organism or community that the file does not name. It holds 3 reactions.

1. AMP-DEAMINASE-RXN:NIL, EC 3.5.4.6
   0.7 H+ + H2O + AMP => 0.7 aIMP + 0.3 IMP + NH3  (cytoplasm)

2. IMP-DEHYDROG-RXN:NIL, EC 1.1.1.205
   NAD + 0.7 aIMP + H2O + 0.3 IMP => 1.63 H+ + NADH + 0.93 XANTHOSINE-5-PHOSPHATE + 0.07 aXANTHOSINE-5-PHOSPHATE  (cytoplasm)

3. ADENOSINE-KINASE-RXN:Adenosine kinase, EC 2.7.1.20
   Adenosine + 0.65 ATP + 0.35 aATP => 0.85 H+ + AMP + 0.5 ADP + 0.5 aADP  (cytoplasm)